One subsystem of bacc_sp_cf (Porthmeus/MeMoMe), a genome-scale metabolic model of an organism or community that the file does not name: 4 reactions.

- NADP + beta-D-Glucose 6-phosphate -> H+ + NADPH + 6-phospho-D-glucono-1-5-lactone in the cytosol. beta-D-Glucose-6-phosphate:NADP+ 1-oxoreductase (EC 1.1.1.49), no gene assigned.
- NADP + D-glucose-6-phosphate <-> H+ + NADPH + 6-phospho-D-glucono-1-5-lactone in the cytosol. D-Glucose-6-phosphate:NADP+ 1-oxoreductase (EC 1.1.1.363, 1.1.1.49), no gene assigned.
- H2O + 6-phospho-D-glucono-1-5-lactone -> H+ + 6-Phospho-D-gluconate in the cytosol. 6-Phospho-D-glucono-1,5-lactone lactonohydrolase (EC 3.1.1.31), no gene assigned.
- NADP + 6-Phospho-D-gluconate -> NADPH + CO2 + D-Ribulose5-phosphate in the cytosol. 6-Phospho-D-gluconate:NADP+ 2-oxidoreductase (decarboxylating) (EC 1.1.1.351, 1.1.1.44), no gene assigned.

Subsystem: (05.2) Pentose Phosphate Pathway: oxidative